One subsystem of eco_Lim_v1 (matthewmoore1/Limonene-Project), a genome-scale metabolic model of Escherichia coli str. K-12 substr. MG1655: 38 reactions and 29 genes.
The model file names no subsystems; reactions are grouped by the subsystem or pathway that their identifiers have in BiGG, VMH, KEGG or MetaCyc, so a group may be only a fragment of its pathway.

1. D-alanine-D-alanine dipeptidase, EC 3.4.13.22
   D-Alanyl-D-alanine + H2O → 2 D-Alanine  (cytoplasm)
   Genes: ddpX

2. murein D,D-endopeptidase (murein3px4p) (periplasm)
   H2O + two disacharide linked murein units, tripeptide crosslinked tetrapeptide (A2pm->D-ala) (middle of chain) → two linked disacharide tetrapeptide and tripeptide murein units (uncrosslinked, middle of chain)  (periplasm)
   Genes: dacB or mepA or pbpG

3. murein lytic transglycosylase (murein4p3p) (periplasm)
   two linked disacharide tetrapeptide and tripeptide murein units (uncrosslinked, middle of chain) → N-Acetyl-D-glucosamine(anhydrous)N-Acetylmuramyl-tripeptide + N-Acetyl-D-glucosamine(anhydrous)N-Acetylmuramyl-tetrapeptide  (periplasm)
   Genes: emtA or mltF or mltC or slt or mltA or mltB

4. N-Acetyl-D-glucosamine(anhydrous)N-Acetylmuramyl-tripeptide amidase (periplasm)
   N-Acetyl-D-glucosamine(anhydrous)N-Acetylmuramyl-tripeptide + H2O → L-alanine-D-glutamate-meso-2,6-diaminoheptanedioate + N-Acetyl-D-glucosamine(anhydrous)N-Acetylmuramic acid  (periplasm)
   Genes: amiA or amiC or amiB

5. tripeptide (LalaDgluMdap) transport via ABC system (periplasm)
   L-alanine-D-glutamate-meso-2,6-diaminoheptanedioate [periplasm] + ATP [cytoplasm] + H2O [cytoplasm] → L-alanine-D-glutamate-meso-2,6-diaminoheptanedioate [cytoplasm] + ADP [cytoplasm] + H+ [cytoplasm] + Phosphate [cytoplasm]
   Genes: mppA and oppB and oppC and oppD and oppF

6. L-alanyl-gamma-D-glutamyl-meso-diaminopimelate hydrolase
   L-alanine-D-glutamate-meso-2,6-diaminoheptanedioate + H2O → meso-2,6-Diaminoheptanedioate + L-alanine-D-glutamate  (cytoplasm)
   Genes: mpaA

7. L-alanyl-gamma-glutamate epimerase, EC 5.1.1.20
   L-alanine-D-glutamate ⇌ L-alanine-L-glutamate  (cytoplasm)
   Genes: ycjG

8. L-alanyl-gamma-L-glutamate peptidase, EC 3.4.13.18
   L-alanine-L-glutamate + H2O → L-Alanine + L-Glutamate  (cytoplasm)
   Genes: pepD

9. UDP-N-acetylmuramate:L-alanyl-gamma-D-glutamyl-meso-diaminopimelate ligase
   L-alanine-D-glutamate-meso-2,6-diaminoheptanedioate + ATP + UDP-N-acetylmuramate → ADP + H+ + Phosphate + UDP-N-acetylmuramoyl-L-alanyl-D-gamma-glutamyl-meso-2,6-diaminopimelate  (cytoplasm)
   Genes: mpl

10. GlcNAc-anhMurNAc transport in via proton symport (periplasm)
   N-Acetyl-D-glucosamine(anhydrous)N-Acetylmuramic acid [periplasm] + H+ [periplasm] → N-Acetyl-D-glucosamine(anhydrous)N-Acetylmuramic acid [cytoplasm] + H+ [cytoplasm]
   Genes: ampG

11. N-Acetyl-D-glucosamine(anhydrous)N-Acetylmuramyl beta -1,4-N-acetylglucosaminidase
   N-Acetyl-D-glucosamine(anhydrous)N-Acetylmuramic acid + H2O → N-Acetyl-D-glucosamine + 1,6-anhydrous-N-Acetylmuramate  (cytoplasm)
   Genes: nagZ

12. N-acetylglucosamine kinase, EC 2.7.1.59
   N-Acetyl-D-glucosamine + ATP → N-Acetyl-D-glucosamine 6-phosphate + ADP + H+  (cytoplasm)
   Genes: nagK

13. 1,6-anhydrous-N-Acetylmuramate kinase
   1,6-anhydrous-N-Acetylmuramate + ATP + H2O → N-acetylmuramate 6-phosphate + ADP + H+  (cytoplasm)
   Genes: anmK

14. GlcNAc-anhMurNAc tripeptide transport in via proton symport (periplasm)
   N-Acetyl-D-glucosamine(anhydrous)N-Acetylmuramyl-tripeptide [periplasm] + H+ [periplasm] → N-Acetyl-D-glucosamine(anhydrous)N-Acetylmuramyl-tripeptide [cytoplasm] + H+ [cytoplasm]
   Genes: ampG

15. N-Acetyl-D-glucosamine(anhydrous)N-Acetylmuramyl-tripeptide amidase
   N-Acetyl-D-glucosamine(anhydrous)N-Acetylmuramyl-tripeptide + H2O → L-alanine-D-glutamate-meso-2,6-diaminoheptanedioate + N-Acetyl-D-glucosamine(anhydrous)N-Acetylmuramic acid  (cytoplasm)
   Genes: ampD

16. N-Acetyl-D-glucosamine(anhydrous)N-Acetylmuramyl-tripeptide beta -1,4-N-acetylglucosaminidase
   N-Acetyl-D-glucosamine(anhydrous)N-Acetylmuramyl-tripeptide + H2O → N-Acetyl-D-glucosamine + 1,6-anhydrous-N-Acetylmuramyl-tripeptide  (cytoplasm)
   Genes: nagZ

17. anhydrous-N-Acetylmuramyl-tripeptide amidase
   1,6-anhydrous-N-Acetylmuramyl-tripeptide + H2O → L-alanine-D-glutamate-meso-2,6-diaminoheptanedioate + 1,6-anhydrous-N-Acetylmuramate  (cytoplasm)
   Genes: ampD

18. N-Acetyl-D-glucosamine(anhydrous)N-Acetylmuramyl-tetrapeptide amidase (periplasm)
   N-Acetyl-D-glucosamine(anhydrous)N-Acetylmuramyl-tetrapeptide + H2O → L-alanine-D-glutamate-meso-2,6-diaminoheptanedioate-D-alanine + N-Acetyl-D-glucosamine(anhydrous)N-Acetylmuramic acid  (periplasm)
   Genes: amiA or amiC or amiB

19. tetrapeptide L,D-carboxypeptidase (periplasm)
   L-alanine-D-glutamate-meso-2,6-diaminoheptanedioate-D-alanine + H2O → L-alanine-D-glutamate-meso-2,6-diaminoheptanedioate + D-Alanine  (periplasm)

20. tetrapeptide (LalaDgluMdapDala) transport via ABC system (periplasm)
   L-alanine-D-glutamate-meso-2,6-diaminoheptanedioate-D-alanine [periplasm] + ATP [cytoplasm] + H2O [cytoplasm] → L-alanine-D-glutamate-meso-2,6-diaminoheptanedioate-D-alanine [cytoplasm] + ADP [cytoplasm] + H+ [cytoplasm] + Phosphate [cytoplasm]
   Genes: oppA and oppB and oppC and oppD and oppF

21. tetrapeptide L,D-carboxypeptidase
   L-alanine-D-glutamate-meso-2,6-diaminoheptanedioate-D-alanine + H2O → L-alanine-D-glutamate-meso-2,6-diaminoheptanedioate + D-Alanine  (cytoplasm)
   Genes: ldcA

22. UDP-N-acetylmuramate:L-alanyl-gamma-D-glutamyl-meso-diaminopimelate-D-alanine ligase
   L-alanine-D-glutamate-meso-2,6-diaminoheptanedioate-D-alanine + ATP + UDP-N-acetylmuramate → ADP + H+ + Phosphate + UDP-N-acetylmuramoyl-L-alanyl-D-gamma-glutamyl-meso-2,6-diaminopimelate-D-alanine  (cytoplasm)
   Genes: mpl

23. UDP-N-acetylmuramoyl-L-alanyl-D-gamma-glutamyl-meso-2,6-diaminopimelate-D-alanine L,D-carboxypeptidase
   H2O + UDP-N-acetylmuramoyl-L-alanyl-D-gamma-glutamyl-meso-2,6-diaminopimelate-D-alanine → D-Alanine + UDP-N-acetylmuramoyl-L-alanyl-D-gamma-glutamyl-meso-2,6-diaminopimelate  (cytoplasm)
   Genes: ldcA

24. N-Acetyl-D-glucosamine(anhydrous)N-Acetylmuramyl-tetrapeptide L,D-carboxypeptidase (periplasmic)
   N-Acetyl-D-glucosamine(anhydrous)N-Acetylmuramyl-tetrapeptide + H2O → D-Alanine + N-Acetyl-D-glucosamine(anhydrous)N-Acetylmuramyl-tripeptide  (periplasm)

25. GlcNAc-anhMurNAc tetrapeptide transport in via proton symport (periplasm)
   N-Acetyl-D-glucosamine(anhydrous)N-Acetylmuramyl-tetrapeptide [periplasm] + H+ [periplasm] → N-Acetyl-D-glucosamine(anhydrous)N-Acetylmuramyl-tetrapeptide [cytoplasm] + H+ [cytoplasm]
   Genes: ampG

26. N-Acetyl-D-glucosamine(anhydrous)N-Acetylmuramyl-tetrapeptide amidase
   N-Acetyl-D-glucosamine(anhydrous)N-Acetylmuramyl-tetrapeptide + H2O → L-alanine-D-glutamate-meso-2,6-diaminoheptanedioate-D-alanine + N-Acetyl-D-glucosamine(anhydrous)N-Acetylmuramic acid  (cytoplasm)
   Genes: ampD

27. N-Acetyl-D-glucosamine(anhydrous)N-Acetylmuramyl-tetrapeptide L,D-carboxypeptidase
   N-Acetyl-D-glucosamine(anhydrous)N-Acetylmuramyl-tetrapeptide + H2O → D-Alanine + N-Acetyl-D-glucosamine(anhydrous)N-Acetylmuramyl-tripeptide  (cytoplasm)
   Genes: ldcA

28. N-Acetyl-D-glucosamine(anhydrous)N-Acetylmuramyl-tetrapeptide beta -1,4-N-acetylglucosaminidase
   N-Acetyl-D-glucosamine(anhydrous)N-Acetylmuramyl-tetrapeptide + H2O → N-Acetyl-D-glucosamine + 1,6-anhydrous-N-Acetylmuramyl-tetrapeptide  (cytoplasm)
   Genes: nagZ

29. anhydrous-N-Acetylmuramyl-tetrapeptide amidase
   1,6-anhydrous-N-Acetylmuramyl-tetrapeptide + H2O → L-alanine-D-glutamate-meso-2,6-diaminoheptanedioate-D-alanine + 1,6-anhydrous-N-Acetylmuramate  (cytoplasm)
   Genes: ampD

30. anhydrous-N-Acetylmuramyl-tetrapeptide L,D-carboxypeptidase
   1,6-anhydrous-N-Acetylmuramyl-tetrapeptide + H2O → D-Alanine + 1,6-anhydrous-N-Acetylmuramyl-tripeptide  (cytoplasm)
   Genes: ldcA

31. murein D,D-endopeptidase (murein5px4p) (periplasm)
   H2O + two disacharide linked murein units, pentapeptide crosslinked tetrapeptide (A2pm->D-ala) (middle of chain) → two linked disacharide pentapeptide and tetrapeptide murein units (uncrosslinked, middle of chain)  (periplasm)
   Genes: dacB or mepA or pbpG

32. murein D,D-endopeptidase (murein4px4px4p) (periplasm)
   H2O + three disacharide linked murein units (tetrapeptide crosslinked tetrapeptide (A2pm->D-ala) & tetrapeptide corsslinked tetrapeptide (A2pm->D-ala)) (middle of chain) → three disacharide linked murein units (tetrapeptide crosslinked tetrapeptide (A2pm->D-ala), one uncrosslinked tetrapaptide) (middle of chain)  (periplasm)
   Genes: dacB or mepA or pbpG

33. murein lytic transglycosylase (murein4px4p4p) (periplasm)
   three disacharide linked murein units (tetrapeptide crosslinked tetrapeptide (A2pm->D-ala), one uncrosslinked tetrapaptide) (middle of chain) → N-Acetyl-D-glucosamine(anhydrous)N-Acetylmuramyl-tetrapeptide + two disacharide linked murein units, tetrapeptide corsslinked tetrapeptide (A2pm->D-ala) (middle of chain)  (periplasm)
   Genes: mltB or emtA or mltC or mltF or slt or mltA

34. murein D,D-endopeptidase (murein4px4p) (periplasm)
   H2O + two disacharide linked murein units, tetrapeptide corsslinked tetrapeptide (A2pm->D-ala) (middle of chain) → two linked disacharide tetrapeptide murein units (uncrosslinked, middle of chain)  (periplasm)
   Genes: dacB or mepA or pbpG

35. murein lytic transglycosylase (murein4p4p) (periplasm)
   two linked disacharide tetrapeptide murein units (uncrosslinked, middle of chain) → 2 N-Acetyl-D-glucosamine(anhydrous)N-Acetylmuramyl-tetrapeptide  (periplasm)
   Genes: mltF or mltC or slt or mltA or mltB or emtA

36. murein L,D-endopeptidase (murein3px3p) (periplasm)
   H2O + two disacharide linked murein units, tripeptide crosslinked tripeptide (A2pm->A2pm) (middle of chain) → two linked disacharide tripeptide murein units (uncrosslinked, middle of chain)  (periplasm)

37. murein lytic transglycosylase (murein3p3p) (periplasm)
   two linked disacharide tripeptide murein units (uncrosslinked, middle of chain) → 2 N-Acetyl-D-glucosamine(anhydrous)N-Acetylmuramyl-tripeptide  (periplasm)
   Genes: emtA or mltC or mltF or slt or mltA or mltB

38. murein L,D-endopeptidase (murein5px3p) (periplasm)
   H2O + two disacharide linked murein units, pentapeptide corsslinked tripeptide (A2pm->A2pm) (middle of chain) → two linked disacharide pentapeptide and tripeptide murein units (uncrosslinked, middle of chain)  (periplasm)

Genes: mppA, oppB, oppC, oppD, oppF, ldcA, oppA, nagK, ampD, amiA, amiC, amiB, nagZ, ampG, ddpX, ycjG, anmK, mpaA, pepD, dacB, mepA, pbpG, mltF, mltC, slt, mltA, mltB, emtA, mpl

Subsystem: Murein Recycling